One subsystem of iCN718 strain model 1096996.4, a genome-scale metabolic model of Acinetobacter baumannii strain 1096996.4: 9 reactions and 7 genes.

1. Methylenetetrahydrofolate dehydrogenase (NADP), EC 1.5.1.5
   5,10-Methylenetetrahydrofolate + NADP+ ⇌ 5,10-Methenyltetrahydrofolate + NADPH  (cytosol)
   Genes: ABAYE0812

2. Methenyltetrahydrofolate cyclohydrolase, EC 1.5.1.15, 3.5.4.9
   H2O + 5,10-Methenyltetrahydrofolate → 10-Formyltetrahydrofolate + H+  (cytosol)
   Genes: ABAYE0812

3. Methenyltetrahydrofolate cyclohydrolase, EC 1.5.1.15, 3.5.4.9
   H2O + 5,10-Methenyltetrahydrofolate ⇌ 10-Formyltetrahydrofolate  (cytosol)
   Genes: ABAYE0812

4. Formyltetrahydrofolate deformylase, EC 3.5.1.10
   10-Formyltetrahydrofolate + H2O → Formate + H+ + 5,6,7,8-Tetrahydrofolate  (cytosol)
   Genes: ABAYE3322

5. Dihydrofolate reductase, EC 1.5.1.3
   7,8-Dihydrofolate + H+ + NADPH ⇌ NADP+ + 5,6,7,8-Tetrahydrofolate  (cytosol)
   Genes: ABAYE3315 or ABAYE3644

6. 5 10 methylenetetrahydrofolatereductase  NADPH, EC 1.5.1.20
   2 H+ + 5,10-Methylenetetrahydrofolate + NADPH → 5-Methyltetrahydrofolate + NADP+  (cytosol)
   Genes: ABAYE1141 or ABAYE1792

7. 5,10-methylenetetrahydrofolate reductase (NADH), EC 1.5.1.20
   2 H+ + 5,10-Methylenetetrahydrofolate + NADH ⇌ 5-Methyltetrahydrofolate + NAD+  (cytosol)
   Genes: ABAYE1141 or ABAYE1792

8. Thymidylate synthase, EC 2.1.1.45
   DUMP C9H11N2O8P + 5,10-Methylenetetrahydrofolate → 7,8-Dihydrofolate + DTMP C10H13N2O8P  (cytosol)
   Genes: ABAYE3314

9. Dihydrofolate reductase (NAD+), EC 1.5.1.3
   7,8-Dihydrofolate + H+ + NADH → NAD+ + 5,6,7,8-Tetrahydrofolate  (cytosol)
   Genes: ABAYE3315 or ABAYE3644

Subsystem: One carbon pool by folate